Fructose and mannose metabolism in an organism or community that the file does not name
Subsystem of ModelinRefCondition_dtmp (SystemsBioinformatics/cbmpy), a genome-scale metabolic model of an organism or community that the file does not name. It holds 3 reactions.
The model file names no subsystems; reactions are grouped by the subsystem or pathway that their identifiers have in BiGG, VMH, KEGG or MetaCyc, so a group may be only a fragment of its pathway.

1. GDP-L-fucose synthase, EC 1.1.1.271
   H+ + NADPH + GDP-4-dehydro-6-deoxy-D-mannose => NADP+ + GDP-L-fucose  (cytosol)

2. D-Fructose 1-phosphate D-glyceraldehyde-3-phosphate-lyase, EC 4.1.2.13
   D-Fructose 1-phosphate <=> D-Glyceraldehyde + Dihydroxyacetone phosphate  (cytosol)

3. mannose-1-phosphate guanylyltransferase, EC 2.7.7.13
   H+ + GTP + D-Mannose 1-phosphate => Diphosphate + GDP-D-mannose  (cytosol)